# Biosynthesis of nucleotide sugars - Sphaerotilus microaerophilus
KEGG pathway smio01250
Organism: Sphaerotilus microaerophilus (Prokaryotes > Bacteria > Betaproteobacteria > Sphaerotilus)
The steps and any description are KEGG's general ones. This genome's genes are matched to them by orthology.
Class: Pathway map

## UDP-MurNAc biosynthesis, Fru-6P => UDP-MurNAc (module M00995, complete in this genome)
1) D-Fructose 6-phosphate => D-Glucosamine 6-phosphate. L-Glutamine + D-Fructose 6-phosphate <=> L-Glutamate + D-Glucosamine 6-phosphate (R00768, EC 2.6.1.16). Catalysed by glutamine---fructose-6-phosphate transaminase (isomerizing): glmS (CATMQ487_07660).
2) D-Glucosamine 6-phosphate => alpha-D-Glucosamine 1-phosphate. alpha-D-Glucosamine 1-phosphate <=> D-Glucosamine 6-phosphate (R02060, EC 5.4.2.10). Catalysed by phosphoglucosamine mutase: glmM (CATMQ487_36340).
3) alpha-D-Glucosamine 1-phosphate => N-Acetyl-alpha-D-glucosamine 1-phosphate. Acetyl-CoA + alpha-D-Glucosamine 1-phosphate <=> CoA + N-Acetyl-alpha-D-glucosamine 1-phosphate (R05332, EC 2.3.1.157). Catalysed by bifunctional UDP-N-acetylglucosamine pyrophosphorylase / glucosamine-1-phosphate N-acetyltransferase: glmU (CATMQ487_07630).
4) N-Acetyl-alpha-D-glucosamine 1-phosphate => UDP-N-acetyl-alpha-D-glucosamine. UTP + N-Acetyl-alpha-D-glucosamine 1-phosphate <=> Diphosphate + UDP-N-acetyl-alpha-D-glucosamine (R00416, EC 2.7.7.23). Catalysed by bifunctional UDP-N-acetylglucosamine pyrophosphorylase / glucosamine-1-phosphate N-acetyltransferase: glmU.
5) UDP-N-acetyl-alpha-D-glucosamine => UDP-N-acetyl-3-(1-carboxyvinyl)-D-glucosamine. Phosphoenolpyruvate + UDP-N-acetyl-alpha-D-glucosamine <=> UDP-N-acetyl-3-(1-carboxyvinyl)-D-glucosamine + Orthophosphate (R00660, EC 2.5.1.7). Catalysed by UDP-N-acetylglucosamine 1-carboxyvinyltransferase: murA (CATMQ487_39540).
6) UDP-N-acetyl-3-(1-carboxyvinyl)-D-glucosamine => UDP-N-acetylmuramate. UDP-N-acetylmuramate + NAD+ <=> UDP-N-acetyl-3-(1-carboxyvinyl)-D-glucosamine + NADH + H+ (R03191, EC 1.3.1.98). Catalysed by UDP-N-acetylmuramate dehydrogenase: murB (CATMQ487_43630). Alternatively: UDP-N-acetylmuramate + NADP+ <=> UDP-N-acetyl-3-(1-carboxyvinyl)-D-glucosamine + NADPH + H+ (R03192, EC 1.3.1.98). Catalysed by UDP-N-acetylmuramate dehydrogenase: murB.

## CMP-KDO biosynthesis, ribulose-5P => CMP-KDO (module M00063, complete in this genome)
1) D-Ribulose 5-phosphate => D-Arabinose 5-phosphate. D-Arabinose 5-phosphate <=> D-Ribulose 5-phosphate (R01530, EC 5.3.1.13). Catalysed by arabinose-5-phosphate isomerase: CATMQ487_01640.
2) D-Arabinose 5-phosphate => 3-Deoxy-D-manno-octulosonate 8-phosphate. 3-Deoxy-D-manno-octulosonate 8-phosphate + Orthophosphate <=> Phosphoenolpyruvate + D-Arabinose 5-phosphate + H2O (R03254, EC 2.5.1.55). Catalysed by 2-dehydro-3-deoxyphosphooctonate aldolase (KDO 8-P synthase): kdsA1 (CATMQ487_41620).
3) 3-Deoxy-D-manno-octulosonate 8-phosphate => 3-Deoxy-D-manno-octulosonate. 3-Deoxy-D-manno-octulosonate 8-phosphate + H2O <=> 3-Deoxy-D-manno-octulosonate + Orthophosphate (R03350, EC 3.1.3.45). Catalysed by 3-deoxy-D-manno-octulosonate 8-phosphate phosphatase (KDO 8-P phosphatase): CATMQ487_01650.
4) 3-Deoxy-D-manno-octulosonate => CMP-3-deoxy-D-manno-octulosonate. CTP + 3-Deoxy-D-manno-octulosonate <=> Diphosphate + CMP-3-deoxy-D-manno-octulosonate (R03351, EC 2.7.7.38). Catalysed by 3-deoxy-manno-octulosonate cytidylyltransferase (CMP-KDO synthetase): kdsB (CATMQ487_35000).

## dTDP-L-Rha biosynthesis, Glc-1P => dTDP-L-Rha (module M00793, complete in this genome)
1) D-Glucose 1-phosphate => dTDP-glucose. dTTP + D-Glucose 1-phosphate <=> Diphosphate + dTDP-glucose (R02328, EC 2.7.7.24). Catalysed by glucose-1-phosphate thymidylyltransferase: rmlA (CATMQ487_13040).
2) dTDP-glucose => dTDP-4-oxo-6-deoxy-D-glucose. dTDP-glucose <=> dTDP-4-oxo-6-deoxy-D-glucose + H2O (R06513, EC 4.2.1.46). Catalysed by dTDP-glucose 4,6-dehydratase: rmlB (CATMQ487_13020).
3) dTDP-4-oxo-6-deoxy-D-glucose <=> dTDP-4-dehydro-beta-L-rhamnose (R06514, EC 5.1.3.13). Catalysed by dTDP-4-dehydrorhamnose 3,5-epimerase: rfbC (CATMQ487_13050), CATMQ487_38280.
4) dTDP-4-dehydro-beta-L-rhamnose => dTDP-L-rhamnose. dTDP-L-rhamnose + NADP+ <=> dTDP-4-dehydro-beta-L-rhamnose + NADPH + H+ (R02777, EC 1.1.1.133). Catalysed by dTDP-4-dehydrorhamnose reductase: rfbD (CATMQ487_13030).

## UDP-GalNAcA biosynthesis, UDP-GlcNAc => UDP-GalNAcA (module M01036, complete in this genome)
1) UDP-N-acetyl-alpha-D-glucosamine => UDP-N-acetyl-2-amino-2-deoxy-D-glucuronate. UDP-N-acetyl-alpha-D-glucosamine + 2 NAD+ + H2O <=> UDP-N-acetyl-2-amino-2-deoxy-D-glucuronate + 2 NADH + 2 H+ (R00421, EC 1.1.1.136). Catalysed by UDP-N-acetyl-D-glucosamine/UDP-N-acetyl-D-galactosamine dehydrogenase: capL (CATMQ487_15420).
2) UDP-N-acetyl-2-amino-2-deoxy-D-glucuronate <=> UDP-N-acetyl-D-galactosaminuronic acid (R08706, EC 5.1.3.45). Catalysed by UDP-N-acetylglucosamine/UDP-N-acetyl-alpha-D-glucosaminouronate 4-epimerase: CATMQ487_15430.
3) From the substrate of step 1: UDP-N-acetyl-alpha-D-glucosamine <=> UDP-N-acetyl-D-galactosamine (R00418, EC 5.1.3.7). Catalysed by UDP-N-acetylglucosamine/UDP-N-acetyl-alpha-D-glucosaminouronate 4-epimerase: CATMQ487_15430.
4) UDP-N-acetyl-D-galactosamine => UDP-N-acetyl-D-galactosaminuronic acid. UDP-N-acetyl-D-galactosamine + 2 NAD+ + H2O <=> UDP-N-acetyl-D-galactosaminuronic acid + 2 NADH + 2 H+ (R06894, EC 1.1.1.-). Catalysed by UDP-N-acetyl-D-glucosamine/UDP-N-acetyl-D-galactosamine dehydrogenase: capL.

## UDP-MurNAc biosynthesis, anhMurNAc => UDP-MurNAc (module M00996, complete in this genome)
1) 1,6-Anhydro-N-acetyl-beta-muramate => N-Acetylmuramic acid 6-phosphate. ATP + 1,6-Anhydro-N-acetyl-beta-muramate + H2O <=> ADP + N-Acetylmuramic acid 6-phosphate (R12755, EC 2.7.1.170). Catalysed by anhydro-N-acetylmuramic acid kinase: anmK (CATMQ487_13380).
2) N-Acetylmuramic acid 6-phosphate => N-Acetylmuramate. N-Acetylmuramic acid 6-phosphate + H2O <=> N-Acetylmuramate + Orthophosphate (R11785, EC 3.1.3.105). Catalysed by N-acetyl-D-muramate 6-phosphate phosphatase: CATMQ487_45750.
3) N-Acetylmuramate => N-Acetylmuramic acid alpha-1-phosphate. N-Acetylmuramate + ATP <=> N-Acetylmuramic acid alpha-1-phosphate + ADP (R11024, EC 2.7.1.221). Catalysed by N-acetylmuramate 1-kinase: CATMQ487_08900.
4) N-Acetylmuramic acid alpha-1-phosphate => UDP-N-acetylmuramate. N-Acetylmuramic acid alpha-1-phosphate + UTP <=> UDP-N-acetylmuramate + Diphosphate (R11025, EC 2.7.7.99). Catalysed by N-acetyl-alpha-D-muramate 1-phosphate uridylyltransferase: CATMQ487_01920.

## UDP-Glc biosynthesis, Glc => UDP-Glc (module M00549, complete in this genome)
1) alpha-D-Glucose => alpha-D-Glucose 6-phosphate. ATP + alpha-D-Glucose <=> ADP + alpha-D-Glucose 6-phosphate (R01786, EC 2.7.1.2). Catalysed by glucokinase: glk (CATMQ487_24220).
2) alpha-D-Glucose 6-phosphate => D-Glucose 1-phosphate. D-Glucose 1-phosphate <=> alpha-D-Glucose 6-phosphate (R00959, EC 5.4.2.2). Catalysed by phosphoglucomutase: CATMQ487_26630.
3) D-Glucose 1-phosphate => UDP-glucose. UTP + D-Glucose 1-phosphate <=> Diphosphate + UDP-glucose (R00289, EC 2.7.7.9). Catalysed by UTP--glucose-1-phosphate uridylyltransferase: galU (CATMQ487_50160).

## GDP-Man biosynthesis, Fru-6P => GDP-Man (module M01000, complete in this genome)
1) D-Fructose 6-phosphate <=> D-Mannose 6-phosphate. D-Mannose 6-phosphate <=> D-Fructose 6-phosphate (R00772, EC 5.3.1.8). Catalysed by mannose-1-phosphate guanylyltransferase / mannose-6-phosphate isomerase: xanB (CATMQ487_13060).
2) D-Mannose 6-phosphate <=> D-Mannose 1-phosphate (R01818, EC 5.4.2.8). Catalysed by phosphomannomutase: pgm (CATMQ487_21920).
3) D-Mannose 1-phosphate => GDP-mannose. GTP + D-Mannose 1-phosphate <=> Diphosphate + GDP-mannose (R00885, EC 2.7.7.13). Catalysed by mannose-1-phosphate guanylyltransferase / mannose-6-phosphate isomerase: xanB.

## GDP-L-Fuc biosynthesis, GDP-Man => GDP-L-Fuc (module M01016, complete in this genome)
1) GDP-mannose => GDP-4-dehydro-6-deoxy-D-mannose. GDP-mannose <=> GDP-4-dehydro-6-deoxy-D-mannose + H2O (R00888, EC 4.2.1.47). Catalysed by GDPmannose 4,6-dehydratase: gmd_1 (CATMQ487_13100), gmd_2 (CATMQ487_19140).
2) GDP-4-dehydro-6-deoxy-D-mannose => GDP-L-fucose. GDP-L-fucose + NADP+ <=> GDP-4-dehydro-6-deoxy-D-mannose + NADPH + H+ (R05692, EC 1.1.1.271). Catalysed by GDP-L-fucose synthase: fcl_1 (CATMQ487_13070), fcl_2 (CATMQ487_19150).

## CDP-Abe biosynthesis, Glc-1P => CDP-Abe (module M01030, partly present)
1) D-Glucose 1-phosphate => CDP-glucose. CTP + D-Glucose 1-phosphate <=> Diphosphate + CDP-glucose (R00956, EC 2.7.7.33). Catalysed by glucose-1-phosphate cytidylyltransferase: CATMQ487_38300.
2) CDP-glucose => CDP-4-dehydro-6-deoxy-D-glucose. CDP-glucose <=> CDP-4-dehydro-6-deoxy-D-glucose + H2O (R02426, EC 4.2.1.45). Catalysed by CDP-glucose 4,6-dehydratase: CATMQ487_38270.
3) CDP-4-dehydro-6-deoxy-D-glucose => CDP-4-dehydro-3,6-dideoxy-D-glucose. CDP-4-dehydro-3,6-dideoxy-D-glucose + NAD+ + H2O <=> CDP-4-dehydro-6-deoxy-D-glucose + NADH + H+ (R03391, EC 1.17.1.1). Catalysed by CDP-4-dehydro-6-deoxyglucose reductase, E3: CATMQ487_45350, CATMQ487_47480. Alternatively: CDP-4-dehydro-3,6-dideoxy-D-glucose + NADP+ + H2O <=> CDP-4-dehydro-6-deoxy-D-glucose + NADPH + H+ (R03392, EC 1.17.1.1). Catalysed by CDP-4-dehydro-6-deoxyglucose reductase, E3: CATMQ487_45350, CATMQ487_47480.
4) CDP-4-dehydro-3,6-dideoxy-D-glucose => CDP-abequose. Reaction R08711. No gene is listed for this step.

## UDP-ManNAc3NAcA biosynthesis, UDP-GlcNAc => UDP-ManNAc3NAcA (module M01035, partly present)
1) UDP-N-acetyl-alpha-D-glucosamine => UDP-N-acetyl-2-amino-2-deoxy-D-glucuronate. Reaction R00421 (capL), as in step 1 of module M01036.
2) UDP-N-acetyl-2-amino-2-deoxy-D-glucuronate => UDP-2-acetamido-2-deoxy-alpha-D-ribo-hex-3-uluronate. UDP-N-acetyl-2-amino-2-deoxy-D-glucuronate + NAD+ <=> UDP-2-acetamido-2-deoxy-alpha-D-ribo-hex-3-uluronate + NADH + H+ (R10140, EC 1.1.1.335). Catalysed by UDP-N-acetyl-2-amino-2-deoxyglucuronate dehydrogenase: wlbA (CATMQ487_00180).
3) UDP-2-acetamido-2-deoxy-alpha-D-ribo-hex-3-uluronate => UDP-2-acetamido-3-amino-2,3-dideoxy-alpha-D-glucuronate. UDP-2-acetamido-2-deoxy-alpha-D-ribo-hex-3-uluronate + L-Glutamate <=> UDP-2-acetamido-3-amino-2,3-dideoxy-alpha-D-glucuronate + 2-Oxoglutarate (R10141, EC 2.6.1.98). Catalysed by UDP-2-acetamido-2-deoxy-ribo-hexuluronate aminotransferase: wlbC (CATMQ487_00140).
4) UDP-2-acetamido-3-amino-2,3-dideoxy-alpha-D-glucuronate => UDP-2,3-diacetamido-2,3-dideoxy-alpha-D-glucuronate. Acetyl-CoA + UDP-2-acetamido-3-amino-2,3-dideoxy-alpha-D-glucuronate <=> CoA + UDP-2,3-diacetamido-2,3-dideoxy-alpha-D-glucuronate (R10100, EC 2.3.1.201). Catalysed by UDP-2-acetamido-3-amino-2,3-dideoxy-glucuronate N-acetyltransferase: wlbB (CATMQ487_00150).
5) UDP-2,3-diacetamido-2,3-dideoxy-alpha-D-glucuronate => UDP-2,3-diacetamido-2,3-dideoxy-alpha-D-mannuronate. Reaction R09600. No gene is listed for this step.

## GDP-DDmanHep biosynthesis, sedoheptulose-7P => GDP-DDmanHep (module M01028, partly present)
1) Sedoheptulose 7-phosphate <=> D-glycero-alpha-D-manno-Heptose 7-phosphate (R09769, EC 5.3.1.28). Catalysed by D-sedoheptulose 7-phosphate isomerase: CATMQ487_39060.
2) D-glycero-alpha-D-manno-Heptose 7-phosphate => D-glycero-alpha-D-manno-Heptose 1,7-bisphosphate. Reaction R09770. No gene is listed for this step.
3) D-glycero-alpha-D-manno-Heptose 1,7-bisphosphate => D-glycero-alpha-D-manno-Heptose 1-phosphate. D-glycero-alpha-D-manno-Heptose 1,7-bisphosphate + H2O <=> D-glycero-alpha-D-manno-Heptose 1-phosphate + Orthophosphate (R09771, EC 3.1.3.83). Catalysed by D-glycero-D-manno-heptose 1,7-bisphosphate phosphatase: CATMQ487_01880.
4) D-glycero-alpha-D-manno-Heptose 1-phosphate => GDP-D-glycero-alpha-D-manno-heptose. Reaction R09772. No gene is listed for this step.

## UDP-Xyl/L-Ara biosynthesis, UDP-Glc => UDP-Xyl => UDP-L-Ala (module M00997, partly present)
1) UDP-glucose => UDP-glucuronate. UDP-glucose + H2O + 2 NAD+ <=> UDP-glucuronate + 2 NADH + 2 H+ (R00286, EC 1.1.1.22). Catalysed by UDPglucose 6-dehydrogenase: udg (CATMQ487_19950).
2) UDP-glucuronate => UDP-D-xylose. UDP-glucuronate <=> UDP-D-xylose + CO2 (R01384, EC 4.1.1.35). Catalysed by UDP-glucuronate decarboxylase: CATMQ487_31140.
3) UDP-D-xylose <=> UDP-L-arabinose. Reaction R01473. No gene is listed for this step.

## Further reactions
  Sedoheptulose 7-phosphate <=> D-glycero-beta-D-manno-Heptose 7-phosphate (R05645, EC 5.3.1.28). Catalysed by D-sedoheptulose 7-phosphate isomerase: CATMQ487_39060.
  D-glycero-beta-D-manno-Heptose 1,7-bisphosphate => D-glycero-beta-D-manno-Heptose 1-phosphate. D-glycero-beta-D-manno-Heptose 1,7-bisphosphate + H2O <=> D-glycero-beta-D-manno-Heptose 1-phosphate + Orthophosphate (R05647, EC 3.1.3.82). Catalysed by D-glycero-D-manno-heptose 1,7-bisphosphate phosphatase: CATMQ487_01880.
  dTDP-4-amino-4,6-dideoxy-D-glucose => dTDP-4-acetamido-4,6-dideoxy-D-glucose. Acetyl-CoA + dTDP-4-amino-4,6-dideoxy-D-glucose <=> CoA + dTDP-4-acetamido-4,6-dideoxy-D-glucose (R10174, EC 2.3.1.209). Catalysed by dTDP-4-amino-4,6-dideoxy-D-glucose acyltransferase: vioB (CATMQ487_13220).
  UDP-N-acetyl-alpha-D-glucosamine <=> UDP-N-acetyl-D-mannosamine (R00420, EC 5.1.3.14). Catalysed by UDP-N-acetylglucosamine 2-epimerase (non-hydrolysing): CATMQ487_43920.
  UDP-glucose <=> UDP-alpha-D-galactose (R00291, EC 5.1.3.2). Catalysed by UDP-glucose 4-epimerase: CATMQ487_51180.
  D-Glucose 1-phosphate => ADP-glucose. ATP + D-Glucose 1-phosphate <=> Diphosphate + ADP-glucose (R00948, EC 2.7.7.27). Catalysed by glucose-1-phosphate adenylyltransferase: glgC (CATMQ487_08270), glgC-2 (CATMQ487_26640).
  alpha-D-Glucose 6-phosphate <=> D-Fructose 6-phosphate (R13199, EC 5.3.1.9). Catalysed by glucose-6-phosphate isomerase: pgi (CATMQ487_14010).
  N-Acetyl-D-glucosamine => N-Acetyl-alpha-D-glucosamine 1-phosphate. N-Acetyl-D-glucosamine + ATP <=> N-Acetyl-alpha-D-glucosamine 1-phosphate + ADP (R08968, EC 2.7.1.162, 2.7.1.-). Catalysed by N-acetylmuramate 1-kinase: CATMQ487_08900.
  D-Fructose => D-Fructose 6-phosphate. ATP + D-Fructose <=> ADP + D-Fructose 6-phosphate (R00760, EC 2.7.1.4). Catalysed by fructokinase: CATMQ487_26560, CATMQ487_33690.

## Modules complete in this genome
  CMP-KDO biosynthesis, ribulose-5P => CMP-KDO (M00063)
  UDP-Glc biosynthesis, Glc => UDP-Glc (M00549)
  dTDP-L-Rha biosynthesis, Glc-1P => dTDP-L-Rha (M00793)
  UDP-GlcNAc biosynthesis, prokaryotes, Fru-6P => UDP-GlcNAc (M00909)
  UDP-MurNAc biosynthesis, Fru-6P => UDP-MurNAc (M00995)
  GDP-L-Fuc biosynthesis, GDP-Man => GDP-L-Fuc (M01016)
  UDP-GalNAcA biosynthesis, UDP-GlcNAc => UDP-GalNAcA (M01036)
  UDP-MurNAc biosynthesis, anhMurNAc => UDP-MurNAc (M00996)
  GDP-Man biosynthesis, Fru-6P => GDP-Man (M01000)
